Cardiolipin Biosynthesis CL(20:3(11Z,14Z,17Z)/20:5(5Z,8Z,11Z,14Z,17Z)/22:5(7Z,10Z,13Z,16Z,19Z)/18:0) (SMP0337762)

Organism: Mus musculus
Category: Metabolite Pathway / Metabolic

Description:
Cardiolipin (CL) is an important component of the inner mitochondrial membrane where it constitutes about 20% of the total lipid composition. It is essential for the optimal function of numerous enzymes that are involved in mitochondrial energy metabolism (Wikipedia). Cardiolipin biosynthesis occurs mainly in the mitochondria, but there also exists an alternative synthesis route for CDP-diacylglycerol that takes place in the endoplasmic reticulum. This second route may supplement this pathway. All membrane-localized enzymes are coloured dark green in the image. First, dihydroxyacetone phosphate (or glycerone phosphate) from glycolysis is used by the cytosolic enzyme glycerol-3-phosphate dehydrogenase [NAD(+)] to synthesize sn-glycerol 3-phosphate. Second, the mitochondrial outer membrane enzyme glycerol-3-phosphate acyltransferase esterifies an acyl-group to the sn-1 position of sn-glycerol 3-phosphate to form 1-acyl-sn-glycerol 3-phosphate (lysophosphatidic acid or LPA). Third, the enzyme 1-acyl-sn-glycerol-3-phosphate acyltransferase converts LPA into phosphatidic acid (PA or 1,2-diacyl-sn-glycerol 3-phosphate) by esterifying an acyl-group to the sn-2 position of the glycerol backbone. PA is then transferred to the inner mitochondrial membrane to continue cardiolipin synthesis. Fourth, magnesium-dependent phosphatidate cytidylyltransferase catalyzes the conversion of PA into CDP-diacylglycerol. Fifth, CDP-diacylglycerol--glycerol-3-phosphate 3-phosphatidyltransferase synthesizes phosphatidylglycerophosphate (PGP). Sixth, phosphatidylglycerophosphatase and protein-tyrosine phosphatase dephosphorylates PGP to form phosphatidylglycerol (PG). Last, cardiolipin synthase catalyzes the synthesis of cardiolipin by transferring a phosphatidyl group from a second CDP-diacylglycerol to PG. It requires a divalent metal cation cofactor.

Reactions among these elements:
1. Dihydroxyacetone phosphate + NADH => Glycerol 3-phosphate + NAD; catalysed by Glycerol-3-phosphate dehydrogenase [NAD(+)], cytoplasmic (Gpd1)

Proteins:
Glycerol-3-phosphate dehydrogenase [NAD(+)], cytoplasmic (Gpd1, P13707); Glycerol-3-phosphate dehydrogenase [NAD(+)], cytoplasmic (Gpd1, Q5DTS5); 1-Acyl-sn-glycerol-3-phosphate acyltransferase epsilon (Agpat5, Q9D1E8); 1-acyl-sn-glycerol-3-phosphate acyltransferase epsilon (Agpat5, Q8CGN6); Phosphatidate cytidylyltransferase 2 (Cds2, Q99L43); Phosphatidate cytidylyltransferase 2 (Cds2, Q6NSU1); CDP-diacylglycerol--glycerol-3-phosphate 3-phosphatidyltransferase, mitochondrial (Pgs1, Q8BHF7); CDP-diacylglycerol--glycerol-3-phosphate 3-phosphatidyltransferase, mitochondrial (Pgs1, Q8R4R7); Phosphatidylglycerophosphatase and protein-tyrosine phosphatase 1 (Ptpmt1, Q66GT5); Phosphatidylglycerophosphatase and protein-tyrosine phosphatase 1 (Ptpmt1, Q9D622); Glycerol-3-phosphate acyltransferase; Cardiolipin synthase

Genes in the diagram:
Gpam, Crls1

Metabolites:
CDP-DG(22:5(7Z,10Z,13Z,16Z,19Z)/18:0); Coenzyme A; Cytidine monophosphate; Cytidine triphosphate; Dihydroxyacetone phosphate; Eicosapentaenoyl-CoA; Eicosatrienoyl-CoA; Glycerol 3-phosphate; Hydrogen Ion; NAD; NADH; PG(16:0/16:0); Phosphate; Pyrophosphate; Water

References:
PMID 3027100, PMID 3755721, PMID 3015943, PMID 1721057, PMID 16682971, PMID 16141072